Organism: Homo sapiens
Category: Metabolite Pathway / Metabolic

## Description
A triglyceride (TG, triacylglycerol, TAG, or triacylglyceride) is an ester derived from glycerol and three fatty acids. Triglycerides are the main constituents of body fat in humans and other animals, as well as vegetable fat. They are also present in the blood to enable the bidirectional transference of adipose fat and blood glucose from the liver, and are a major component of human skin oils. (Wikipedia) De novo biosynthesis of triglycerides is also known as the phosphatidic acid pathway, and it is mainly associated with the liver and adipose tissue. All membrane-localized enzymes are coloured dark green in the image. First, dihydroxyacetone phosphate (or glycerone phosphate) from glycolysis is used by the cytosolic enzyme glycerol-3-phosphate dehydrogenase [NAD(+)] to synthesize sn-glycerol 3-phosphate. Second, the mitochondrial outer membrane enzyme glycerol-3-phosphate acyltransferase esterifies an acyl-group to the sn-1 position of sn-glycerol 3-phosphate to form 1-acyl-sn-glycerol 3-phosphate (lysophosphatidic acid or LPA). The next three steps are localized to the endoplasmic reticulum membrane. The enzyme 1-acyl-sn-glycerol-3-phosphate acyltransferase converts LPA into phosphatidic acid (1,2-diacyl-sn-glycerol 3-phosphate) by esterifying an acyl-group to the sn-2 position of the glycerol backbone. Next, magnesium-dependent phosphatidate phosphatase catalyzes the conversion of phosphatidic acid into diacylglycerol. Last, the enzyme diacylglycerol O-acyltransferase synthesizes triacylglycerol from diacylglycerol and a fatty acyl-CoA.

## Reactions and transport
1. NADH + Dihydroxyacetone phosphate + Hydrogen Ion => NAD + Glycerol 3-phosphate; catalyst: Glycerol-3-phosphate dehydrogenase [NAD(+)], cytoplasmic (GPD1)
2. Glycerol 3-phosphate + cis-Vaccenoyl-CoA => Coenzyme A + LPA(18:1(11Z)/0:0); catalyst: Glycerol-3-phosphate acyltransferase 1, mitochondrial (GPAM)
3. Docosadienoyl-CoA + LPA(18:1(11Z)/0:0) => Coenzyme A + PA(18:1(11Z)/22:2(13Z,16Z)); catalyst: 1-acyl-sn-glycerol-3-phosphate acyltransferase alpha (AGPAT1)
4. PA(18:1(11Z)/22:2(13Z,16Z)) + Water => DG(18:1(11Z)/22:2(13Z,16Z)/0:0) + Phosphate; catalyst: Phosphatidate phosphatase LPIN1 (LPIN1)
5. DG(18:1(11Z)/22:2(13Z,16Z)/0:0) + Erucoyl-CoA => Coenzyme A + TG(18:1(11Z)/22:2(13Z,16Z)/22:1(13Z)); catalyst: Diacylglycerol O-acyltransferase 1 (DGAT1)

## Linked pathways
Glycolysis via Dihydroxyacetone phosphate

## Proteins
Glycerol-3-phosphate acyltransferase 1, mitochondrial (GPAM, Q9HCL2); Glycerol-3-phosphate dehydrogenase [NAD(+)], cytoplasmic (GPD1, P21695); 1-acyl-sn-glycerol-3-phosphate acyltransferase alpha (AGPAT1, Q99943); Diacylglycerol O-acyltransferase 1 (DGAT1, O75907); Phosphatidate phosphatase LPIN1 (LPIN1, Q14693)

## Metabolites
Coenzyme A; DG(18:1(11Z)/22:2(13Z,16Z)/0:0); Dihydroxyacetone phosphate; Docosadienoyl-CoA; Erucoyl-CoA; Glycerol 3-phosphate; Hydrogen Ion; LPA(18:1(11Z)/0:0); NAD; NADH; PA(18:1(11Z)/22:2(13Z,16Z)); Phosphate; TG(18:1(11Z)/22:2(13Z,16Z)/22:1(13Z)); Water; cis-Vaccenoyl-CoA

## References
PMID 18238778, PMID 21873652, PMID 16214399, PMID 8944226, PMID 24549054, PMID 7772607, PMID 14702039, PMID 17974005

Pathway: De Novo Triacylglycerol Biosynthesis TG(18:1(11Z)/22:2(13Z,16Z)/22:1(13Z)) (SMP0021979, PW022854)